EMBL GEMs Alloiococcus otitis ATCC 51267: TCA cycle
Organism: Alloiococcus otitis ATCC 51267
3 reactions and 2 genes.
The model file names no subsystems; reactions are grouped by the subsystem or pathway that their identifiers have in BiGG, VMH, KEGG or MetaCyc, so a group may be only a fragment of its pathway.

1. Pyruvate carboxylase (PC), EC 6.4.1.1
   ATP + Bicarbonate + Pyruvate => ADP + H+ + Oxaloacetate + Phosphate  (cytosol)
   Genes: WP_003779153.1

2. Pyruvate dehydrogenase (dihydrolipoamide dehydrogenase) reversible (PDHcr), EC 1.8.1.4
   Nicotinamide adenine dinucleotide + Dihydrolipoamide => H+ + Nicotinamide adenine dinucleotide - reduced + Lipoamide  (cytosol)
   Genes: WP_003776411.1

3. Oxoglutarate dehydrogenase (lipoamide) (AKGDa), EC 1.2.4.2
   2-Oxoglutarate + H+ + Lipoamide <=> CO2 + S Succinyldihydrolipoamide  (cytosol)